De Novo Triacylglycerol Biosynthesis TG(24:0/18:2(9Z,12Z)/18:1(11Z)) (SMP0020390, PW021265)

Organism: Homo sapiens
Category: Metabolic

Description
A triglyceride (TG, triacylglycerol, TAG, or triacylglyceride) is an ester derived from glycerol and three fatty acids. Triglycerides are the main constituents of body fat in humans and other animals, as well as vegetable fat. They are also present in the blood to enable the bidirectional transference of adipose fat and blood glucose from the liver, and are a major component of human skin oils. (Wikipedia) De novo biosynthesis of triglycerides is also known as the phosphatidic acid pathway, and it is mainly associated with the liver and adipose tissue. All membrane-localized enzymes are coloured dark green in the image. First, dihydroxyacetone phosphate (or glycerone phosphate) from glycolysis is used by the cytosolic enzyme glycerol-3-phosphate dehydrogenase [NAD(+)] to synthesize sn-glycerol 3-phosphate. Second, the mitochondrial outer membrane enzyme glycerol-3-phosphate acyltransferase esterifies an acyl-group to the sn-1 position of sn-glycerol 3-phosphate to form 1-acyl-sn-glycerol 3-phosphate (lysophosphatidic acid or LPA). The next three steps are localized to the endoplasmic reticulum membrane. The enzyme 1-acyl-sn-glycerol-3-phosphate acyltransferase converts LPA into phosphatidic acid (1,2-diacyl-sn-glycerol 3-phosphate) by esterifying an acyl-group to the sn-2 position of the glycerol backbone. Next, magnesium-dependent phosphatidate phosphatase catalyzes the conversion of phosphatidic acid into diacylglycerol. Last, the enzyme diacylglycerol O-acyltransferase synthesizes triacylglycerol from diacylglycerol and a fatty acyl-CoA.

Proteins
Glycerol-3-phosphate acyltransferase 1, mitochondrial (GPAM, Q9HCL2); Glycerol-3-phosphate dehydrogenase [NAD(+)], cytoplasmic (GPD1, P21695); 1-acyl-sn-glycerol-3-phosphate acyltransferase alpha (AGPAT1, Q99943); Diacylglycerol O-acyltransferase 1 (DGAT1, O75907); Phosphatidate phosphatase LPIN1 (LPIN1, Q14693)

Metabolites
Coenzyme A; DG(24:0/18:2(9Z,12Z)/0:0); Dihydroxyacetone phosphate; Glycerol 3-phosphate; Hydrogen Ion; LPA(24:0/0:0); Linoleoyl-CoA; NAD; NADH; PA(24:0/18:2(9Z,12Z)); Phosphate; TG(24:0/18:2(9Z,12Z)/18:1(11Z)); Tetracosanoyl-CoA; Water; cis-Vaccenoyl-CoA

Reactions
1. NADH + Dihydroxyacetone phosphate + Hydrogen Ion => NAD + Glycerol 3-phosphate; enzyme: Glycerol-3-phosphate dehydrogenase [NAD(+)], cytoplasmic (GPD1)
2. Tetracosanoyl-CoA + Glycerol 3-phosphate => Coenzyme A + LPA(24:0/0:0); enzyme: Glycerol-3-phosphate acyltransferase 1, mitochondrial (GPAM)
3. Linoleoyl-CoA + LPA(24:0/0:0) => Coenzyme A + PA(24:0/18:2(9Z,12Z)); enzyme: 1-acyl-sn-glycerol-3-phosphate acyltransferase alpha (AGPAT1)
4. Water + PA(24:0/18:2(9Z,12Z)) => DG(24:0/18:2(9Z,12Z)/0:0) + Phosphate; enzyme: Phosphatidate phosphatase LPIN1 (LPIN1)
5. DG(24:0/18:2(9Z,12Z)/0:0) + cis-Vaccenoyl-CoA => Coenzyme A + TG(24:0/18:2(9Z,12Z)/18:1(11Z)); enzyme: Diacylglycerol O-acyltransferase 1 (DGAT1)

Linked pathways
Glycolysis via Dihydroxyacetone phosphate

References
PMID 18238778, PMID 21873652, PMID 16214399, PMID 8944226, PMID 24549054, PMID 7772607, PMID 14702039, PMID 17974005